Purine Degradation (SMP0468508)

Organism: Pseudomonas aeruginosa NCGM2.S1
Category: Metabolite Pathway / Metabolic
Propagated by homology from SMP0001901

Summary:
Pseudouridine is phosphorylated by interacting with atp and a psuK resulting in the release of an ADP, a hydrogen ion and a pseudouridine 5'-phosphate. The latter compound then reacts with water through a pseudouridine 5'-phosphate glycosidase resulting in the release of a uracil and D-ribofuranose 5-phosphate